A KEGG organism pathway
Organism: Burkholderia mallei BMQ (Prokaryotes > Bacteria > Betaproteobacteria > Burkholderia) (part 1 of 3)
Derived from the reference map by orthology, which does not show that the pathway is active here.

Reaction sequence 1
1. Pyruvate <=> (S)-2-Acetolactate. (S)-2-Acetolactate + CO2 <=> 2 Pyruvate (R00226, EC 2.2.1.6). Catalysed by acetolactate synthase I/II/III large subunit: DM76_1097, ilvB (DM76_2574), DM76_4202, DM76_4892; acetolactate synthase I/III small subunit: ilvN (DM76_2575).
2. (S)-2-Acetolactate <=> 3-Hydroxy-3-methyl-2-oxobutanoic acid (R05071, EC 1.1.1.86). Catalysed by ketol-acid reductoisomerase: ilvC (DM76_2576).
3. 3-Hydroxy-3-methyl-2-oxobutanoic acid <=> (R)-2,3-Dihydroxy-3-methylbutanoate. (R)-2,3-Dihydroxy-3-methylbutanoate + NADP+ <=> 3-Hydroxy-3-methyl-2-oxobutanoic acid + NADPH + H+ (R04440, EC 1.1.1.86). Catalysed by ketol-acid reductoisomerase: ilvC.
Alternative to steps 2-3: (S)-2-Acetolactate => (R)-2,3-Dihydroxy-3-methylbutanoate. (R)-2,3-Dihydroxy-3-methylbutanoate + NADP+ <=> (S)-2-Acetolactate + NADPH + H+ (R04439, EC 1.1.1.86). Catalysed by ketol-acid reductoisomerase: ilvC.
4. (R)-2,3-Dihydroxy-3-methylbutanoate <=> 3-Methyl-2-oxobutanoic acid. (R)-2,3-Dihydroxy-3-methylbutanoate <=> 3-Methyl-2-oxobutanoic acid + H2O (R04441, EC 4.2.1.9). Catalysed by dihydroxy-acid dehydratase: ilvD (DM76_2014).
5. 3-Methyl-2-oxobutanoic acid <=> L-Valine. L-Valine + 2-Oxoglutarate <=> 3-Methyl-2-oxobutanoic acid + L-Glutamate (R01214, EC 2.6.1.42). Catalysed by branched-chain amino acid aminotransferase: ilvE (DM76_1665).
6. New starting compound: 2-Oxobutanoate <=> (S)-2-Aceto-2-hydroxybutanoate. Pyruvate + 2-Oxobutanoate <=> (S)-2-Aceto-2-hydroxybutanoate + CO2 (R08648, EC 2.2.1.6). Catalysed by acetolactate synthase I/II/III large subunit: DM76_1097, ilvB, DM76_4202, DM76_4892; acetolactate synthase I/III small subunit: ilvN.
7. (S)-2-Aceto-2-hydroxybutanoate <=> (R)-3-Hydroxy-3-methyl-2-oxopentanoate (R05069, EC 1.1.1.86). Catalysed by ketol-acid reductoisomerase: ilvC.
8. (R)-3-Hydroxy-3-methyl-2-oxopentanoate <=> (R)-2,3-Dihydroxy-3-methylpentanoate. (R)-2,3-Dihydroxy-3-methylpentanoate + NADP+ <=> (R)-3-Hydroxy-3-methyl-2-oxopentanoate + NADPH + H+ (R05068, EC 1.1.1.86). Catalysed by ketol-acid reductoisomerase: ilvC.
9. (R)-2,3-Dihydroxy-3-methylpentanoate <=> (S)-3-Methyl-2-oxopentanoic acid. (R)-2,3-Dihydroxy-3-methylpentanoate <=> (S)-3-Methyl-2-oxopentanoic acid + H2O (R05070, EC 4.2.1.9). Catalysed by dihydroxy-acid dehydratase: ilvD.
10. (S)-3-Methyl-2-oxopentanoic acid <=> L-Isoleucine. L-Isoleucine + 2-Oxoglutarate <=> (S)-3-Methyl-2-oxopentanoic acid + L-Glutamate (R02199, EC 2.6.1.42). Catalysed by branched-chain amino acid aminotransferase: ilvE.

Reaction sequence 2
1. L-Glutamate <=> L-Glutamyl-tRNA(Glu). tRNA(Glu) + L-Glutamate + ATP <=> L-Glutamyl-tRNA(Glu) + Diphosphate + AMP (R05578, EC 6.1.1.17). Catalysed by glutamyl-tRNA synthetase: gltX (DM76_227).
2. L-Glutamyl-tRNA(Glu) <=> (S)-4-Amino-5-oxopentanoate. L-Glutamyl-tRNA(Glu) + NADPH + H+ <=> (S)-4-Amino-5-oxopentanoate + tRNA(Glu) + NADP+ (R04109, EC 1.2.1.70). Catalysed by glutamyl-tRNA reductase: hemA (DM76_4785).
3. (S)-4-Amino-5-oxopentanoate <=> 5-Aminolevulinate. 5-Aminolevulinate <=> (S)-4-Amino-5-oxopentanoate (R02272, EC 5.4.3.8). Catalysed by glutamate-1-semialdehyde 2,1-aminomutase: hemL (DM76_2301), DM76_4524.
4. 5-Aminolevulinate <=> Porphobilinogen. 2 5-Aminolevulinate <=> Porphobilinogen + 2 H2O (R00036, EC 4.2.1.24). Catalysed by porphobilinogen synthase: DM76_1304.
5. Porphobilinogen <=> Hydroxymethylbilane. 4 Porphobilinogen + H2O <=> Hydroxymethylbilane + 4 Ammonia (R00084, EC 2.5.1.61). Catalysed by hydroxymethylbilane synthase: hemC (DM76_2150).
6. Hydroxymethylbilane <=> Uroporphyrinogen III. Hydroxymethylbilane <=> Uroporphyrinogen III + H2O (R03165, EC 4.2.1.75). Catalysed by uroporphyrinogen III methyltransferase / synthase: DM76_2151.
7. Uroporphyrinogen III <=> Coproporphyrinogen III. Uroporphyrinogen III <=> Coproporphyrinogen III + 4 CO2 (R03197, EC 4.1.1.37). Catalysed by uroporphyrinogen decarboxylase: hemE (DM76_971).
8. Coproporphyrinogen III <=> Protoporphyrinogen IX. Coproporphyrinogen III + Oxygen <=> Protoporphyrinogen IX + 2 CO2 + 2 H2O (R03220, EC 1.3.3.3). Catalysed by coproporphyrinogen III oxidase: DM76_2537. Alternatively: Coproporphyrinogen III + 2 S-Adenosyl-L-methionine <=> Protoporphyrinogen IX + 2 CO2 + 2 L-Methionine + 2 5'-Deoxyadenosine (R06895, EC 1.3.98.3). Catalysed by oxygen-independent coproporphyrinogen III oxidase: hemN (DM76_1965), hemN (DM76_2277).
9. Protoporphyrinogen IX => Protoporphyrin. Protoporphyrinogen IX + 3 Acceptor <=> Protoporphyrin + 3 Reduced acceptor (R12605, EC 1.3.99.-). Catalysed by protoporphyrinogen IX oxidase: DM76_624.
10. Protoporphyrin <=> Heme. Protoporphyrin + Fe2+ <=> Heme + 2 H+ (R00310, EC 4.98.1.1). Catalysed by protoporphyrin/coproporphyrin ferrochelatase: hemH (DM76_1431).

Reaction sequence 3 (genes listed for only part of it)
1. 5-Phospho-alpha-D-ribose 1-diphosphate <=> 1-(5-Phospho-D-ribosyl)-ATP. 1-(5-Phospho-D-ribosyl)-ATP + Diphosphate <=> ATP + 5-Phospho-alpha-D-ribose 1-diphosphate (R01071, EC 2.4.2.17). Catalysed by ATP phosphoribosyltransferase: hisG (DM76_1209); ATP phosphoribosyltransferase regulatory subunit: hisZ (DM76_3165).
2. 1-(5-Phospho-D-ribosyl)-ATP <=> Phosphoribosyl-AMP. 1-(5-Phospho-D-ribosyl)-ATP + H2O <=> Phosphoribosyl-AMP + Diphosphate (R04035, EC 3.6.1.31). Catalysed by phosphoribosyl-ATP pyrophosphohydrolase: hisE (DM76_1200).
3. Phosphoribosyl-AMP <=> 5-(5-Phospho-D-ribosylaminoformimino)-1-(5-phosphoribosyl)-imidazole-4-carboxamide. Phosphoribosyl-AMP + H2O <=> 5-(5-Phospho-D-ribosylaminoformimino)-1-(5-phosphoribosyl)-imidazole-4-carboxamide (R04037, EC 3.5.4.19). Catalysed by phosphoribosyl-AMP cyclohydrolase: DM76_1201.
4. 5-(5-Phospho-D-ribosylaminoformimino)-1-(5-phosphoribosyl)-imidazole-4-carboxamide <=> N-(5'-Phospho-D-1'-ribulosylformimino)-5-amino-1-(5''-phospho-D-ribosyl)-4-imidazolecarboxamide (R04640, EC 5.3.1.16). Catalysed by phosphoribosylformimino-5-aminoimidazole carboxamide ribotide isomerase: hisA (DM76_1203).
5. N-(5'-Phospho-D-1'-ribulosylformimino)-5-amino-1-(5''-phospho-D-ribosyl)-4-imidazolecarboxamide <=> D-erythro-1-(Imidazol-4-yl)glycerol 3-phosphate. N-(5'-Phospho-D-1'-ribulosylformimino)-5-amino-1-(5''-phospho-D-ribosyl)-4-imidazolecarboxamide + L-Glutamine <=> D-erythro-1-(Imidazol-4-yl)glycerol 3-phosphate + 1-(5'-Phosphoribosyl)-5-amino-4-imidazolecarboxamide + L-Glutamate (R04558, EC 4.3.2.10). Catalysed by imidazole glycerol-phosphate synthase subunit HisF: hisF (DM76_1202); imidazole glycerol-phosphate synthase subunit HisH: hisH (DM76_1204).
6. D-erythro-1-(Imidazol-4-yl)glycerol 3-phosphate <=> 3-(Imidazol-4-yl)-2-oxopropyl phosphate. D-erythro-1-(Imidazol-4-yl)glycerol 3-phosphate <=> 3-(Imidazol-4-yl)-2-oxopropyl phosphate + H2O (R03457, EC 4.2.1.19). Catalysed by imidazoleglycerol-phosphate dehydratase: DM76_1206.
7. 3-(Imidazol-4-yl)-2-oxopropyl phosphate <=> L-Histidinol phosphate. L-Histidinol phosphate + 2-Oxoglutarate <=> 3-(Imidazol-4-yl)-2-oxopropyl phosphate + L-Glutamate (R03243, EC 2.6.1.9). Catalysed by histidinol-phosphate aminotransferase: hisC (DM76_1049), hisC (DM76_1207).
8. L-Histidinol phosphate <=> L-Histidinol. Reaction R03013. No gene is listed for this step.
9. L-Histidinol <=> L-Histidinal. L-Histidinol + NAD+ <=> L-Histidinal + NADH + H+ (R03012, EC 1.1.1.23). Catalysed by histidinol dehydrogenase: hisD (DM76_1208).
10. L-Histidinal <=> L-Histidine. L-Histidinal + H2O + NAD+ <=> L-Histidine + NADH + H+ (R01163, EC 1.1.1.23). Catalysed by histidinol dehydrogenase: hisD.

Reaction sequence 4
1. Chorismate <=> 4-Hydroxybenzoate. 4-Hydroxybenzoate + Pyruvate <=> Chorismate (R01302, EC 4.1.3.40). Catalysed by chorismate lyase: DM76_2481, DM76_4055.
2. 4-Hydroxybenzoate + all-trans-Polyprenyl diphosphate <=> 4-Hydroxy-3-polyprenylbenzoate. all-trans-Polyprenyl diphosphate + 4-Hydroxybenzoate <=> 4-Hydroxy-3-polyprenylbenzoate + Diphosphate (R05000, EC 2.5.1.39). Catalysed by 4-hydroxybenzoate polyprenyltransferase: ubiA (DM76_1368).
3. 4-Hydroxy-3-polyprenylbenzoate <=> 2-Polyprenylphenol. 2-Polyprenylphenol + CO2 <=> 4-Hydroxy-3-polyprenylbenzoate (R04985, EC 4.1.1.98). Catalysed by 4-hydroxy-3-polyprenylbenzoate decarboxylase: ubiD (DM76_2293); flavin prenyltransferase: DM76_4781.
4. 2-Polyprenylphenol <=> 2-Polyprenyl-6-hydroxyphenol. 2-Polyprenylphenol + NADPH + H+ + Oxygen <=> 2-Polyprenyl-6-hydroxyphenol + NADP+ + H2O (R08768, EC 1.14.13.240). Catalysed by 2-polyprenylphenol 6-hydroxylase: DM76_4802.
5. 2-Polyprenyl-6-hydroxyphenol <=> 2-Polyprenyl-6-methoxyphenol. 2-Polyprenyl-6-hydroxyphenol + S-Adenosyl-L-methionine <=> 2-Polyprenyl-6-methoxyphenol + S-Adenosyl-L-homocysteine (R08769, EC 2.1.1.222). Catalysed by 2-polyprenyl-6-hydroxyphenyl methylase / 3-demethylubiquinone-9 3-methyltransferase: ubiG (DM76_1798).
6. 2-Polyprenyl-6-methoxyphenol <=> 2-Methoxy-6-all-trans-polyprenyl-1,4-benzoquinol. 2-Polyprenyl-6-methoxyphenol + Oxygen <=> 2-Methoxy-6-all-trans-polyprenyl-1,4-benzoquinol + H2O (R12658, EC 1.14.13.-). Catalysed by 2-octaprenyl-6-methoxyphenol hydroxylase: DM76_1402.
7. 2-Methoxy-6-all-trans-polyprenyl-1,4-benzoquinol <=> 5-Methoxy-2-methyl-3-(all-trans-polyprenyl)benzene-1,4-diol. S-Adenosyl-L-methionine + 2-Methoxy-6-all-trans-polyprenyl-1,4-benzoquinol <=> S-Adenosyl-L-homocysteine + 5-Methoxy-2-methyl-3-(all-trans-polyprenyl)benzene-1,4-diol (R09737, EC 2.1.1.201). Catalysed by demethylmenaquinone methyltransferase / 2-methoxy-6-polyprenyl-1,4-benzoquinol methylase: DM76_1568.
8. 5-Methoxy-2-methyl-3-(all-trans-polyprenyl)benzene-1,4-diol <=> 3-Demethylubiquinol. 5-Methoxy-2-methyl-3-(all-trans-polyprenyl)benzene-1,4-diol + Reduced acceptor + Oxygen <=> 3-Demethylubiquinol + Acceptor + H2O (R12067, EC 1.14.99.60). Catalysed by 3-demethoxyubiquinol 3-hydroxylase: DM76_735.
9. 3-Demethylubiquinol <=> Ubiquinol. S-Adenosyl-L-methionine + 3-Demethylubiquinol <=> S-Adenosyl-L-homocysteine + Ubiquinol (R12657, EC 2.1.1.64). Catalysed by 2-polyprenyl-6-hydroxyphenyl methylase / 3-demethylubiquinone-9 3-methyltransferase: ubiG.

Reaction sequence 5
1. Chorismate <=> 4-Hydroxybenzoate. Reaction R01302 (DM76_2481, DM76_4055), as in step 1 of reaction sequence 4.
2. 4-Hydroxybenzoate + all-trans-Polyprenyl diphosphate <=> 4-Hydroxy-3-polyprenylbenzoate. Reaction R05000 (ubiA), as in step 2 of reaction sequence 4.
3. 4-Hydroxy-3-polyprenylbenzoate <=> 2-Polyprenylphenol. Reaction R04985 (ubiD, DM76_4781), as in step 3 of reaction sequence 4.
4. 2-Polyprenylphenol <=> 2-Polyprenyl-6-hydroxyphenol. 2-Polyprenylphenol + Prephenate + Acceptor <=> 2-Polyprenyl-6-hydroxyphenol + Phenylpyruvate + CO2 + Reduced acceptor (R13439, EC 1.97.1.15). Catalysed by 2-(all-trans-polyprenyl)phenol 6-hydroxylase (prephenate) UbiU: DM76_1969; 2-(all-trans-polyprenyl)phenol 6-hydroxylase (prephenate) UbiV: DM76_1970.
5. 2-Polyprenyl-6-hydroxyphenol <=> 2-Polyprenyl-6-methoxyphenol. Reaction R08769 (ubiG), as in step 5 of reaction sequence 4.
6. 2-Polyprenyl-6-methoxyphenol <=> 2-Methoxy-6-all-trans-polyprenyl-1,4-benzoquinol. 2-Polyprenyl-6-methoxyphenol + Prephenate + Acceptor <=> 2-Methoxy-6-all-trans-polyprenyl-1,4-benzoquinol + Phenylpyruvate + CO2 + Reduced acceptor (R13440, EC 1.97.1.15). Catalysed by 2-(all-trans-polyprenyl)phenol 6-hydroxylase (prephenate) UbiU: DM76_1969; 2-(all-trans-polyprenyl)phenol 6-hydroxylase (prephenate) UbiV: DM76_1970.
7. 2-Methoxy-6-all-trans-polyprenyl-1,4-benzoquinol <=> 5-Methoxy-2-methyl-3-(all-trans-polyprenyl)benzene-1,4-diol. Reaction R09737 (DM76_1568), as in step 7 of reaction sequence 4.
8. 5-Methoxy-2-methyl-3-(all-trans-polyprenyl)benzene-1,4-diol <=> 3-Demethylubiquinol. 5-Methoxy-2-methyl-3-(all-trans-polyprenyl)benzene-1,4-diol + Prephenate + Acceptor <=> 3-Demethylubiquinol + Phenylpyruvate + CO2 + Reduced acceptor (R13441, EC 1.97.1.15). Catalysed by 2-(all-trans-polyprenyl)phenol 6-hydroxylase (prephenate) UbiU: DM76_1969; 2-(all-trans-polyprenyl)phenol 6-hydroxylase (prephenate) UbiV: DM76_1970.
9. 3-Demethylubiquinol <=> Ubiquinol. Reaction R12657 (ubiG), as in step 9 of reaction sequence 4.

Reaction sequence 6
1. Phosphoenolpyruvate + D-Erythrose 4-phosphate <=> 2-Dehydro-3-deoxy-D-arabino-heptonate 7-phosphate. Phosphoenolpyruvate + D-Erythrose 4-phosphate + H2O <=> 2-Dehydro-3-deoxy-D-arabino-heptonate 7-phosphate + Orthophosphate (R01826, EC 2.5.1.54). Catalysed by 3-deoxy-7-phosphoheptulonate synthase: DM76_1423, DM76_3490.
2. 2-Dehydro-3-deoxy-D-arabino-heptonate 7-phosphate <=> 3-Dehydroquinate. 2-Dehydro-3-deoxy-D-arabino-heptonate 7-phosphate <=> 3-Dehydroquinate + Orthophosphate (R03083, EC 4.2.3.4). Catalysed by 3-dehydroquinate synthase: aroB (DM76_1237).
3. 3-Dehydroquinate <=> 3-Dehydroshikimate. 3-Dehydroquinate <=> 3-Dehydroshikimate + H2O (R03084, EC 4.2.1.10). Catalysed by 3-dehydroquinate dehydratase II: aroQ (DM76_673).
4. 3-Dehydroshikimate <=> Shikimate. Shikimate + NADP+ <=> 3-Dehydroshikimate + NADPH + H+ (R02413, EC 1.1.1.25). Catalysed by shikimate dehydrogenase: aroE (DM76_667).
5. Shikimate <=> Shikimate 3-phosphate. ATP + Shikimate <=> ADP + Shikimate 3-phosphate (R02412, EC 2.7.1.71). Catalysed by shikimate kinase: DM76_1238.
6. Shikimate 3-phosphate <=> 5-O-(1-Carboxyvinyl)-3-phosphoshikimate. Phosphoenolpyruvate + Shikimate 3-phosphate <=> Orthophosphate + 5-O-(1-Carboxyvinyl)-3-phosphoshikimate (R03460, EC 2.5.1.19). Catalysed by 3-phosphoshikimate 1-carboxyvinyltransferase: aroA (DM76_1614), DM76_1615, aroA (DM76_1804).
7. 5-O-(1-Carboxyvinyl)-3-phosphoshikimate <=> Chorismate. 5-O-(1-Carboxyvinyl)-3-phosphoshikimate <=> Chorismate + Orthophosphate (R01714, EC 4.2.3.5). Catalysed by chorismate synthase: aroC (DM76_2138).

Reaction sequence 7
1. Chorismate <=> Anthranilate. Chorismate + Ammonia <=> Anthranilate + Pyruvate + H2O (R00985, EC 4.1.3.27). Catalysed by anthranilate synthase component I: trpE (DM76_4811); anthranilate synthase component II: DM76_4810. Alternatively: Chorismate + L-Glutamine <=> Anthranilate + Pyruvate + L-Glutamate (R00986, EC 4.1.3.27). Catalysed by anthranilate synthase component I: trpE; anthranilate synthase component II: DM76_4810.
2. Anthranilate <=> N-(5-Phospho-D-ribosyl)anthranilate. N-(5-Phospho-D-ribosyl)anthranilate + Diphosphate <=> Anthranilate + 5-Phospho-alpha-D-ribose 1-diphosphate (R01073, EC 2.4.2.18). Catalysed by anthranilate phosphoribosyltransferase: trpD (DM76_4809).
3. N-(5-Phospho-D-ribosyl)anthranilate <=> 1-(2-Carboxyphenylamino)-1-deoxy-D-ribulose 5-phosphate (R03509, EC 5.3.1.24). Catalysed by phosphoribosylanthranilate isomerase: DM76_3997.
4. 1-(2-Carboxyphenylamino)-1-deoxy-D-ribulose 5-phosphate <=> Indoleglycerol phosphate. 1-(2-Carboxyphenylamino)-1-deoxy-D-ribulose 5-phosphate <=> Indoleglycerol phosphate + CO2 + H2O (R03508, EC 4.1.1.48). Catalysed by indole-3-glycerol phosphate synthase: DM76_4808.
5. Indoleglycerol phosphate <=> L-Tryptophan. L-Serine + Indoleglycerol phosphate <=> L-Tryptophan + D-Glyceraldehyde 3-phosphate + H2O (R02722, EC 4.2.1.20). Catalysed by tryptophan synthase alpha chain: trpA (DM76_3994); tryptophan synthase beta chain: trpB (DM76_3996).

Reaction sequence 8
1. Acetyl-CoA + Oxaloacetate <=> Citrate. Citrate + CoA <=> Acetyl-CoA + H2O + Oxaloacetate (R00351, EC 2.3.3.1, 2.3.3.5). Catalysed by citrate synthase: DM76_1486, gltA (DM76_4017); 2-methylcitrate synthase: DM76_4611.
2. Citrate <=> cis-Aconitate. Citrate <=> cis-Aconitate + H2O (R01325, EC 4.2.1.3). Catalysed by aconitate hydratase: acnA (DM76_4028).
3. cis-Aconitate <=> Isocitrate. Isocitrate <=> cis-Aconitate + H2O (R01900, EC 4.2.1.3). Catalysed by aconitate hydratase: acnA.
4. Isocitrate <=> Glyoxylate. Isocitrate <=> Succinate + Glyoxylate (R00479, EC 4.1.3.1). Catalysed by isocitrate/methylisocitrate lyase: aceA (DM76_215).
5. Acetyl-CoA + Glyoxylate <=> (S)-Malate. (S)-Malate + CoA <=> Acetyl-CoA + H2O + Glyoxylate (R00472, EC 2.3.3.9). Catalysed by malate synthase: aceB (DM76_219).
6. (S)-Malate <=> Oxaloacetate. (S)-Malate + NAD+ <=> Oxaloacetate + NADH + H+ (R00342, EC 1.1.1.37). Catalysed by malate dehydrogenase: mdh (DM76_4024).

Reaction sequence 9
1. L-Aspartate <=> 4-Phospho-L-aspartate. ATP + L-Aspartate <=> ADP + 4-Phospho-L-aspartate (R00480, EC 2.7.2.4). Catalysed by aspartate kinase: DM76_274.
2. 4-Phospho-L-aspartate <=> L-Aspartate 4-semialdehyde. L-Aspartate 4-semialdehyde + Orthophosphate + NADP+ <=> 4-Phospho-L-aspartate + NADPH + H+ (R02291, EC 1.2.1.11). Catalysed by aspartate-semialdehyde dehydrogenase: asd (DM76_4000).
3. L-Aspartate 4-semialdehyde <=> L-Homoserine. L-Homoserine + NAD+ <=> L-Aspartate 4-semialdehyde + NADH + H+ (R01773, EC 1.1.1.3). Catalysed by homoserine dehydrogenase: DM76_2. Alternatively: L-Homoserine + NADP+ <=> L-Aspartate 4-semialdehyde + NADPH + H+ (R01775, EC 1.1.1.3). Catalysed by homoserine dehydrogenase: DM76_2.
4. L-Homoserine <=> O-Phospho-L-homoserine. ATP + L-Homoserine <=> ADP + O-Phospho-L-homoserine (R01771, EC 2.7.1.39). Catalysed by homoserine kinase type II: thrB (DM76_4124).
5. O-Phospho-L-homoserine <=> L-Threonine. O-Phospho-L-homoserine + H2O <=> L-Threonine + Orthophosphate (R01466, EC 4.2.3.1). Catalysed by threonine synthase: thrC (DM76_1).

Reaction sequence 10
1. L-Valine <=> 3-Methyl-2-oxobutanoic acid. Reaction R01214 (ilvE), as in step 5 of reaction sequence 1.
2. 3-Methyl-2-oxobutanoic acid <=> 2-Dehydropantoate. 5,10-Methylenetetrahydrofolate + 3-Methyl-2-oxobutanoic acid + H2O <=> Tetrahydrofolate + 2-Dehydropantoate (R01226, EC 2.1.2.11). Catalysed by 3-methyl-2-oxobutanoate hydroxymethyltransferase: panB (DM76_1438).
3. 2-Dehydropantoate <=> (R)-Pantoate. (R)-Pantoate + NADP+ <=> 2-Dehydropantoate + NADPH + H+ (R02472, EC 1.1.1.169). Catalysed by 2-dehydropantoate 2-reductase: DM76_1490, DM76_1719, DM76_81.
4. New starting compound: L-Aspartate <=> beta-Alanine. L-Aspartate <=> beta-Alanine + CO2 (R00489, EC 4.1.1.11). Catalysed by aspartate 1-decarboxylase: panD (DM76_2035).
5. (R)-Pantoate + beta-Alanine <=> Pantothenate. ATP + (R)-Pantoate + beta-Alanine <=> AMP + Diphosphate + Pantothenate (R02473, EC 6.3.2.1). Catalysed by pantoate--beta-alanine ligase: panC (DM76_2036).

Reaction sequence 11
1. 3-Methyl-2-oxobutanoic acid + Acetyl-CoA <=> alpha-Isopropylmalate. alpha-Isopropylmalate + CoA <=> Acetyl-CoA + 3-Methyl-2-oxobutanoic acid + H2O (R01213, EC 2.3.3.13). Catalysed by 2-isopropylmalate synthase: leuA (DM76_1038), DM76_2581.
2. alpha-Isopropylmalate <=> (2R,3S)-3-Isopropylmalate. alpha-Isopropylmalate <=> 2-Isopropylmaleate + H2O (R03968, EC 4.2.1.33). Catalysed by 3-isopropylmalate/(R)-2-methylmalate dehydratase large subunit: leuC (DM76_4005); 3-isopropylmalate/(R)-2-methylmalate dehydratase small subunit: leuD (DM76_4003). Then: (2R,3S)-3-Isopropylmalate <=> 2-Isopropylmaleate + H2O (R04001, EC 4.2.1.33). Catalysed by 3-isopropylmalate/(R)-2-methylmalate dehydratase large subunit: leuC; 3-isopropylmalate/(R)-2-methylmalate dehydratase small subunit: leuD.
3. (2R,3S)-3-Isopropylmalate => 4-Methyl-2-oxopentanoate. (2R,3S)-3-Isopropylmalate + NAD+ <=> (2S)-2-Isopropyl-3-oxosuccinate + NADH + H+ (R04426, EC 1.1.1.85). Catalysed by 3-isopropylmalate dehydrogenase: leuB (DM76_4002). Then: 4-Methyl-2-oxopentanoate + CO2 <=> (2S)-2-Isopropyl-3-oxosuccinate (R01652). Non-enzymatic.

Reaction sequence 12
1. D-Glucose 1-phosphate <=> dTDP-glucose. dTTP + D-Glucose 1-phosphate <=> Diphosphate + dTDP-glucose (R02328, EC 2.7.7.24). Catalysed by glucose-1-phosphate thymidylyltransferase: rfbA (DM76_2439).
2. dTDP-glucose <=> dTDP-4-oxo-6-deoxy-D-glucose. dTDP-glucose <=> dTDP-4-oxo-6-deoxy-D-glucose + H2O (R06513, EC 4.2.1.46). Catalysed by dTDP-glucose 4,6-dehydratase: rfbB (DM76_2438).
3. dTDP-4-oxo-6-deoxy-D-glucose <=> dTDP-4-dehydro-beta-L-rhamnose (R06514, EC 5.1.3.13). Catalysed by dTDP-4-dehydrorhamnose 3,5-epimerase: rfbC (DM76_2440).
4. dTDP-4-dehydro-beta-L-rhamnose <=> dTDP-L-rhamnose. dTDP-L-rhamnose + NADP+ <=> dTDP-4-dehydro-beta-L-rhamnose + NADPH + H+ (R02777, EC 1.1.1.133). Catalysed by dTDP-4-dehydrorhamnose reductase: rfbD (DM76_2441).

Reaction sequence 13
1. Chorismate <=> Prephenate (R01715, EC 5.4.99.5). Catalysed by chorismate mutase: DM76_1762; chorismate mutase / prephenate dehydratase: pheA (DM76_1803).
2. Prephenate <=> Phenylpyruvate. Prephenate <=> Phenylpyruvate + H2O + CO2 (R01373, EC 4.2.1.51, 4.2.1.91). Catalysed by cyclohexadienyl dehydratase: pheC (DM76_970); chorismate mutase / prephenate dehydratase: pheA.
3. Phenylpyruvate <=> L-Phenylalanine. L-Phenylalanine + 2-Oxoglutarate <=> Phenylpyruvate + L-Glutamate (R00694, EC 2.6.1.57, 2.6.1.9). Catalysed by histidinol-phosphate aminotransferase: hisC; aromatic-amino-acid transaminase: tyrB (DM76_3719), DM76_4837.

Reaction sequence 14 (genes listed for only part of it)
1. GTP <=> 2,5-Diamino-6-(5-phospho-D-ribosylamino)pyrimidin-4(3H)-one. GTP + 4 H2O <=> Formate + 2,5-Diamino-6-(5-phospho-D-ribosylamino)pyrimidin-4(3H)-one + 2 Orthophosphate (R00425, EC 3.5.4.25). Catalysed by GTP cyclohydrolase II: DM76_3563, ribA (DM76_4874); 3,4-dihydroxy 2-butanone 4-phosphate synthase / GTP cyclohydrolase II: ribB (DM76_2298).
2. 2,5-Diamino-6-(5-phospho-D-ribosylamino)pyrimidin-4(3H)-one <=> 5-Amino-6-(5'-phosphoribosylamino)uracil. 2,5-Diamino-6-(5-phospho-D-ribosylamino)pyrimidin-4(3H)-one + H2O <=> 5-Amino-6-(5'-phosphoribosylamino)uracil + Ammonia (R03459, EC 3.5.4.26). Catalysed by diaminohydroxyphosphoribosylaminopyrimidine deaminase / 5-amino-6-(5-phosphoribosylamino)uracil reductase: ribD (DM76_2300).
3. 5-Amino-6-(5'-phosphoribosylamino)uracil <=> 5-Amino-6-(5'-phospho-D-ribitylamino)uracil. 5-Amino-6-(5'-phospho-D-ribitylamino)uracil + NADP+ <=> 5-Amino-6-(5'-phosphoribosylamino)uracil + NADPH + H+ (R03458, EC 1.1.1.193). Catalysed by diaminohydroxyphosphoribosylaminopyrimidine deaminase / 5-amino-6-(5-phosphoribosylamino)uracil reductase: ribD.
4. 5-Amino-6-(5'-phospho-D-ribitylamino)uracil <=> 5-Amino-6-(1-D-ribitylamino)uracil. Reaction R07280. No gene is listed for this step.
5. New starting compound: D-Ribulose 5-phosphate <=> L-3,4-Dihydroxybutan-2-one 4-phosphate. D-Ribulose 5-phosphate <=> L-3,4-Dihydroxybutan-2-one 4-phosphate + Formate (R07281, EC 4.1.99.12). Catalysed by 3,4-dihydroxy 2-butanone 4-phosphate synthase: ribB (DM76_1609); 3,4-dihydroxy 2-butanone 4-phosphate synthase / GTP cyclohydrolase II: ribB.
6. 5-Amino-6-(1-D-ribitylamino)uracil + L-3,4-Dihydroxybutan-2-one 4-phosphate <=> 6,7-Dimethyl-8-(D-ribityl)lumazine. 5-Amino-6-(1-D-ribitylamino)uracil + L-3,4-Dihydroxybutan-2-one 4-phosphate <=> 6,7-Dimethyl-8-(D-ribityl)lumazine + 2 H2O + Orthophosphate (R04457, EC 2.5.1.78). Catalysed by 6,7-dimethyl-8-ribityllumazine synthase: ribH (DM76_2297).
7. 6,7-Dimethyl-8-(D-ribityl)lumazine <=> Riboflavin. 2 6,7-Dimethyl-8-(D-ribityl)lumazine <=> Riboflavin + 5-Amino-6-(1-D-ribitylamino)uracil (R00066, EC 2.5.1.9). Catalysed by riboflavin synthase: ribE (DM76_2299).
8. Riboflavin <=> FMN. ATP + Riboflavin <=> ADP + FMN (R00549, EC 2.7.1.26). Catalysed by riboflavin kinase / FMN adenylyltransferase: ribF (DM76_347).
9. FMN <=> FAD. ATP + FMN <=> Diphosphate + FAD (R00161, EC 2.7.7.2). Catalysed by riboflavin kinase / FMN adenylyltransferase: ribF.

Reaction sequence 15 (genes listed for only part of it)
1. D-Glyceraldehyde 3-phosphate + Pyruvate <=> 1-Deoxy-D-xylulose 5-phosphate. Pyruvate + D-Glyceraldehyde 3-phosphate <=> 1-Deoxy-D-xylulose 5-phosphate + CO2 (R05636, EC 2.2.1.7). Catalysed by 1-deoxy-D-xylulose-5-phosphate synthase: dxs (DM76_4105).
2. 1-Deoxy-D-xylulose 5-phosphate <=> 2-C-Methyl-D-erythritol 4-phosphate. 2-C-Methyl-D-erythritol 4-phosphate + NADP+ <=> 1-Deoxy-D-xylulose 5-phosphate + NADPH + H+ (R05688, EC 1.1.1.267). Catalysed by 1-deoxy-D-xylulose-5-phosphate reductoisomerase: dxr (DM76_179).
3. 2-C-Methyl-D-erythritol 4-phosphate <=> 4-(Cytidine 5'-diphospho)-2-C-methyl-D-erythritol. 2-C-Methyl-D-erythritol 4-phosphate + CTP <=> 4-(Cytidine 5'-diphospho)-2-C-methyl-D-erythritol + Diphosphate (R05633, EC 2.7.7.60). Catalysed by 2-C-methyl-D-erythritol 4-phosphate cytidylyltransferase: ispD (DM76_123).
4. 4-(Cytidine 5'-diphospho)-2-C-methyl-D-erythritol <=> 2-Phospho-4-(cytidine 5'-diphospho)-2-C-methyl-D-erythritol. 4-(Cytidine 5'-diphospho)-2-C-methyl-D-erythritol + ATP <=> 2-Phospho-4-(cytidine 5'-diphospho)-2-C-methyl-D-erythritol + ADP (R05634, EC 2.7.1.148). Catalysed by 4-diphosphocytidyl-2-C-methyl-D-erythritol kinase: ispE (DM76_1054).
5. 2-Phospho-4-(cytidine 5'-diphospho)-2-C-methyl-D-erythritol <=> 2-C-Methyl-D-erythritol 2,4-cyclodiphosphate. 2-Phospho-4-(cytidine 5'-diphospho)-2-C-methyl-D-erythritol <=> 2-C-Methyl-D-erythritol 2,4-cyclodiphosphate + CMP (R05637, EC 4.6.1.12). Catalysed by 2-C-methyl-D-erythritol 2,4-cyclodiphosphate synthase: ispF (DM76_122).
6. 2-C-Methyl-D-erythritol 2,4-cyclodiphosphate <=> 1-Hydroxy-2-methyl-2-butenyl 4-diphosphate. 2-C-Methyl-D-erythritol 2,4-cyclodiphosphate + 2 Reduced ferredoxin <=> 1-Hydroxy-2-methyl-2-butenyl 4-diphosphate + H2O + 2 Oxidized ferredoxin (R08689, EC 1.17.7.1). Catalysed by (E)-4-hydroxy-3-methylbut-2-enyl-diphosphate synthase: ispG (DM76_3175). Alternatively: 1-Hydroxy-2-methyl-2-butenyl 4-diphosphate + H2O + Oxidized flavodoxin <=> 2-C-Methyl-D-erythritol 2,4-cyclodiphosphate + Reduced flavodoxin (R10859, EC 1.17.7.3). Catalysed by (E)-4-hydroxy-3-methylbut-2-enyl-diphosphate synthase: ispG.
7. 1-Hydroxy-2-methyl-2-butenyl 4-diphosphate <=> Isopentenyl diphosphate. 1-Hydroxy-2-methyl-2-butenyl 4-diphosphate + 2 Reduced ferredoxin + 2 H+ <=> Isopentenyl diphosphate + 2 Oxidized ferredoxin + H2O (R05884, EC 1.17.7.4). Catalysed by 4-hydroxy-3-methylbut-2-en-1-yl diphosphate reductase: ispH (DM76_335), ispH (DM76_4528).
8. Isopentenyl diphosphate <=> Dimethylallyl diphosphate. Reaction R01123. No gene is listed for this step.

Reaction sequence 16 (genes listed for only part of it)
1. L-Aspartate <=> 4-Phospho-L-aspartate. Reaction R00480 (DM76_274), as in step 1 of reaction sequence 9.
2. 4-Phospho-L-aspartate <=> L-Aspartate 4-semialdehyde. Reaction R02291 (asd), as in step 2 of reaction sequence 9.
3. L-Aspartate 4-semialdehyde <=> (2S,4S)-4-Hydroxy-2,3,4,5-tetrahydrodipicolinate. L-Aspartate 4-semialdehyde + Pyruvate <=> (2S,4S)-4-Hydroxy-2,3,4,5-tetrahydrodipicolinate + H2O (R10147, EC 4.3.3.7). Catalysed by 4-hydroxy-tetrahydrodipicolinate synthase: DM76_2471, dapA (DM76_294).
4. (2S,4S)-4-Hydroxy-2,3,4,5-tetrahydrodipicolinate <=> 2,3,4,5-Tetrahydrodipicolinate. 2,3,4,5-Tetrahydrodipicolinate + NAD+ + H2O <=> (2S,4S)-4-Hydroxy-2,3,4,5-tetrahydrodipicolinate + NADH + H+ (R04198, EC 1.17.1.8). Catalysed by 4-hydroxy-tetrahydrodipicolinate reductase: dapB (DM76_631). Alternatively: 2,3,4,5-Tetrahydrodipicolinate + NADP+ + H2O <=> (2S,4S)-4-Hydroxy-2,3,4,5-tetrahydrodipicolinate + NADPH + H+ (R04199, EC 1.17.1.8). Catalysed by 4-hydroxy-tetrahydrodipicolinate reductase: dapB.
5. 2,3,4,5-Tetrahydrodipicolinate <=> LL-2,6-Diaminoheptanedioate. Reaction R07613. No gene is listed for this step.

Name of this pathway: Biosynthesis of secondary metabolites - Burkholderia mallei BMQ
KEGG pathway bmaq01110
Class: Pathway map
